AGORA2 Klebsiella pneumoniae VAKPC297: Unassigned
Organism: Klebsiella pneumoniae VAKPC297
6 reactions and 14 genes.
Reactions are grouped by the subsystem they have in other AGORA2 strains.

1. Oxaloacetate Decarboxylase, EC 1.1.1.38, 1.1.1.40, 4.1.1.-, 4.1.1.3
   proton + Oxaloacetate → Carbon dioxide + Pyruvate  (cytoplasm)
   Genes: HK45_RS18050 or HK45_RS18045 or HK45_RS18040

2. Propanoate:CoA ligase (AMP-forming) irreversible
   ATP + proton + Propionate → Propinol adenylate + Diphosphate  (cytoplasm)
   Genes: HK45_RS23605 or WP_002885145.1

3. Propinol Adenylate:Coa Ligase (AMP-Forming) Ec:6.2.1.17 Ec:6.2.1.1
   Propinol adenylate + Coenzyme A ⇌ AMP + proton + Propanoyl-CoA  (cytoplasm)
   Genes: HK45_RS23605 or WP_002885145.1

4. ATP:(R)-Glycerate 3-Phosphotransferase Ec:2.7.1.31
   ATP + D-glycerate → 3-Phospho-D-glycerate + ADP + proton  (cytoplasm)
   Genes: HK45_RS08970 or WP_002904836.1 or WP_002915222.1 or HK45_RS00350 or HK45_RS06950 or HK45_RS20900 or HK45_RS01250 or WP_002907739.1

5. Isocitrate:NADP+ Oxidoreductase (Decarboxylating) Ec:1.1.1.42
   Isocitrate + Nicotinamide adenine dinucleotide phosphate ⇌ oxalatosuccinate(3-) + proton + Nicotinamide adenine dinucleotide phosphate - reduced  (cytoplasm)
   Genes: HK45_RS03200

6. Oxalosuccinate:NADP+ Oxidoreductase (Decarboxylating) Ec:1.1.1.42
   oxalatosuccinate(3-) + proton → 2-Oxoglutarate + Carbon dioxide  (cytoplasm)
   Genes: HK45_RS03200